One subsystem of Homo sapiens (draeger-lab/SBTabEditor), a genome-scale metabolic model of Homo sapiens: 2641 reactions and 289 genes (part 11 of 16).

1533. Ferric iron uptake, plasma membrane
   Iron (Fe3+) [cytosol] -> Iron (Fe3+) [extracellular space]
   Genes: SLC40A1
   Rhea 34971, 34972; MetaNetX MNXR99522

1534. Acid phosphatase  extracellular  secreted, EC 3.1.3.102, 3.1.3.2
   FMN + H2O -> Phosphate + Riboflavin  (extracellular space)
   Genes: ACP1 or ACP1 or ACP1 or ALPI
   Rhea 35587, 35588; KEGG R00548; MetaNetX MNXR95393

1535. Riboflavin transport (ATP dependent)
   ATP [cytosol] + H2O [cytosol] + Riboflavin [extracellular space] -> ADP [cytosol] + H+ [cytosol] + Phosphate [cytosol] + Riboflavin [cytosol]
   Genes: SLC52A3
   MetaNetX MNXR104031

1536. Postulated transport reaction
   Riboflavin [extracellular space] <-> Riboflavin [cytosol]
   Rhea 35015, 35016; MetaNetX MNXR104033

1537. Riboflavin transport out (ATP dependent)
   ATP [cytosol] + H2O [cytosol] + Riboflavin [cytosol] -> ADP [cytosol] + H+ [cytosol] + Phosphate [cytosol] + Riboflavin [extracellular space]
   Genes: SLC52A2 or SLC52A1
   MetaNetX MNXR104032

1538. Guanosine transport in via sodium (1:2) symport
   Guanosine [extracellular space] + 2 Sodium [extracellular space] -> Guanosine [cytosol] + 2 Sodium [cytosol]
   Genes: SLC28A3
   MetaNetX MNXR100436

1539. Inosine transport in via sodium (1:2) symport
   Inosine [extracellular space] + 2 Sodium [extracellular space] -> Inosine [cytosol] + 2 Sodium [cytosol]
   Genes: SLC28A3
   MetaNetX MNXR100852

1540. Heme transport
   Protoheme [cytosol] -> Protoheme [extracellular space]
   Genes: SLC46A1 or FLVCR1
   MetaNetX MNXR102625

1541. (R)-Pantetheine Amidohydrolase, EC 3.5.1.92
   H2O + Pantetheine -> Cysteamine + (R)-Pantothenate  (extracellular space)
   Rhea 13445, 13446; KEGG R02973; MetaNetX MNXR103049

1542. Cysteamine:Oxygen Oxidoreductase, Extracellular, EC 1.13.11.19
   Cysteamine + O2 -> H+ + Hypotaurine; 2-Aminoethanesulfinic acid  (extracellular space)
   MetaNetX MNXR96988

1543. Pantothenate Sodium Symporter Ii
   ATP [cytosol] + H2O [cytosol] + Sodium [extracellular space] + (R)-Pantothenate [extracellular space] -> ADP [cytosol] + H+ [cytosol] + Sodium [cytosol] + Phosphate [cytosol] + (R)-Pantothenate [cytosol]
   Genes: SLC5A6

1544. Pantothenate sodium symporter
   Sodium [extracellular space] + (R)-Pantothenate [extracellular space] <-> Sodium [cytosol] + (R)-Pantothenate [cytosol]
   Rhea 29927, 29928; MetaNetX MNXR103054

1545. Transport of (R)-Pantothenate
   (R)-Pantothenate [cytosol] -> (R)-Pantothenate [extracellular space]
   Rhea 34975, 34976; MetaNetX MNXR103051

1546. Pantothenate sodium symporter  II
   ATP [cytosol] + H2O [cytosol] + 2 Sodium [extracellular space] + (R)-Pantothenate [extracellular space] -> ADP [cytosol] + H+ [cytosol] + 2 Sodium [cytosol] + Phosphate [cytosol] + (R)-Pantothenate [cytosol]
   Genes: SLC5A6
   MetaNetX MNXR103055

1547. Pantothenate sodium symporter  II
   2 Sodium [extracellular space] + (R)-Pantothenate [extracellular space] -> 2 Sodium [cytosol] + (R)-Pantothenate [cytosol]
   Genes: SLC5A6
   MetaNetX MNXR103052

1548. Phosphopantetheine Adenylyltransferase, Extracellular, EC 2.7.7.3
   ATP + H+ + Pantetheine 4'-phosphate -> Dephospho-CoA + Diphosphate  (extracellular space)
   Rhea 19801, 19802; KEGG R03035; MetaNetX MNXR95892

1549. Transport of ubiquinol into lymph
   Ubiquinol-10 [cytosol] <-> Ubiquinol-10 [extracellular space]
   MetaNetX MNXR103390

1550. Uptake of Rtotal2 by enterocytes
   R total 2 position [extracellular space] + ATP [cytosol] + CoA [cytosol] -> Rtotal2coa c [cytosol] + AMP [cytosol] + Diphosphate [cytosol]
   Genes: SLC27A4
   MetaNetX MNXR104101

1551. Exit of sulfocysteine into extra-cellular space
   S-Sulfo-L-cysteine [cytosol] <-> S-Sulfo-L-cysteine [extracellular space]
   MetaNetX MNXR104356

1552. Absorption for spermine across the basolateral side
   Spermine [extracellular space] <-> Spermine [cytosol]
   Genes: SLC22A1
   MetaNetX MNXR104502

1553. Spermine transport via proton antiport irreversible
   H+ [cytosol] + Spermine [extracellular space] <-> H+ [extracellular space] + Spermine [cytosol]
   MetaNetX MNXR104501

1554. Thymidine transport (1:2 Na/Thymd cotransport)
   2 Sodium [extracellular space] + Thymidine [extracellular space] -> 2 Sodium [cytosol] + Thymidine [cytosol]
   Genes: SLC28A3
   MetaNetX MNXR104820

1555. Uridine transport in via sodium symport (1:2)
   2 Sodium [extracellular space] + Uridine [extracellular space] -> 2 Sodium [cytosol] + Uridine [cytosol]
   Genes: SLC28A3
   MetaNetX MNXR105168

1556. Transport of 3-(4-hydroxyphenyl)pyruvate
   3-(4-Hydroxyphenyl)pyruvate [extracellular space] <-> 3-(4-Hydroxyphenyl)pyruvate [cytosol]
   MetaNetX MNXR94846

1557. Transport of 3-methyl-2-oxobutanoate
   3-Methyl-2-oxobutanoate [extracellular space] <-> 3-Methyl-2-oxobutanoate [cytosol]
   MetaNetX MNXR94924

1558. 3mop reversible trasport
   (S)-3-Methyl-2-oxopentanoate [extracellular space] <-> (S)-3-Methyl-2-oxopentanoate [cytosol]
   MetaNetX MNXR94926

1559. Transport of 4-methyl-2-oxopentanoate
   4-Methyl-2-oxopentanoate [extracellular space] <-> 4-Methyl-2-oxopentanoate [cytosol]
   MetaNetX MNXR95035

1560. Transport of 5-S-methyl-5-thioadenosine
   5-Methylthioadenosine [extracellular space] <-> 5-Methylthioadenosine [cytosol]
   MetaNetX MNXR95087

1561. Transport of 5-oxoprolinate
   5-Oxoproline [extracellular space] + 2 Sodium [extracellular space] <-> 5-Oxoproline [cytosol] + 2 Sodium [cytosol]
   MetaNetX MNXR95092

1562. Transport of 5-amino-1-(5-phospho-D-ribosyl)imidazole-4-carboxamide(2-)
   5-Amino-1-(5-Phospho-D-ribosyl)imidazole-4-carboxamide [extracellular space] <-> 5-Amino-1-(5-Phospho-D-ribosyl)imidazole-4-carboxamide [cytosol]
   MetaNetX MNXR95641

1563. Transport of anthranilate
   Anthranilate [extracellular space] <-> Anthranilate [cytosol]
   MetaNetX MNXR95845

1564. Transport of N-carbamoyl-L-aspartate
   N-Carbamoyl-L-aspartate [extracellular space] <-> N-Carbamoyl-L-aspartate [cytosol]
   MetaNetX MNXR96462

1565. Malate exchange, diffusion
   L-Malate [extracellular space] <-> L-Malate [cytosol]
   MetaNetX MNXR101367

1566. L-iduronate transport, extracellular
   L-Iduronate [extracellular space] <-> L-Iduronate [cytosol]
   MetaNetX MNXR100805

1567. Transport of Glyceraldehyde
   D-Glyceraldehyde [extracellular space] + Sodium [extracellular space] <-> D-Glyceraldehyde [cytosol] + Sodium [cytosol]

1568. Transport of Creatinine
   Creatinine [extracellular space] <-> Creatinine [cytosol]

1569. Transport of 3-Hydroxyanthranilate
   3 Hydroxyanthranilate [extracellular space] <-> 3 Hydroxyanthranilate [cytosol]

1570. Transport of 2-Phospho-D-Glycerate
   D-Glycerate 2-phosphate [extracellular space] <-> D-Glycerate 2-phosphate [cytosol]

1571. Transport of Choline Phosphate
   Choline phosphate [extracellular space] <-> Choline phosphate [cytosol]

1572. Transport of Cystine
   L-Cystathionine [extracellular space] <-> L-Cystathionine [cytosol]

1573. Transport of dCMP
   DCMP [extracellular space] <-> DCMP [cytosol]

1574. Transport of Dihydroxyacetone Phosphate
   Dihydroxyacetone phosphate [extracellular space] <-> Dihydroxyacetone phosphate [cytosol]

1575. Transport of Dimethylglycine
   N,N-Dimethylglycine [extracellular space] <-> N,N-Dimethylglycine [cytosol]

1576. Transport of Ethanolamine Phosphate
   Ethanolamine phosphate [extracellular space] <-> Ethanolamine phosphate [cytosol]

1577. Fumarate transport via diffusion (reversible)
   Fumarate [extracellular space] <-> Fumarate [cytosol]
   MetaNetX MNXR99715

1578. Glycero 3 phosphocholine transport  extracellular to cytosol
   Sn-Glycero-3-phosphocholine [extracellular space] <-> Sn-Glycero-3-phosphocholine [cytosol]
   Rhea 32911, 32912; MetaNetX MNXR99874

1579. Transport of D-Glucuronate
   D-Glucuronate [extracellular space] <-> D-Glucuronate [cytosol]

1580. Transport of Isocitrate
   Isocitrate [extracellular space] <-> Isocitrate [cytosol]

1581. Transport of L-2-Aminoadipate
   L 2 Aminoadipate [extracellular space] <-> L 2 Aminoadipate [cytosol]

1582. Xanthine reversible transport
   Xanthine [extracellular space] <-> Xanthine [cytosol]
   MetaNetX MNXR105226

1583. Transport of XMP
   Xanthosine 5'-phosphate [extracellular space] <-> Xanthosine 5'-phosphate [cytosol]

1584. Transport of Xanthosine
   Xanthosine [extracellular space] <-> Xanthosine [cytosol]

1585. Transport of 3-Phospho-D-Glycerate
   3-Phospho-D-glycerate [extracellular space] <-> 3-Phospho-D-glycerate [cytosol]

1586. Transport of UDP-Glucuronate
   UDP-D-glucuronate [extracellular space] <-> UDP-D-glucuronate [cytosol]

1587. Transport of IMP
   IMP [extracellular space] <-> IMP [cytosol]

1588. Transport of Glycerophosphoric Acid
   Glycerol 3-phosphate [extracellular space] <-> Glycerol 3-phosphate [cytosol]

1589. Formation of Glycerol-3-Phosphate
   Glycerol 2-phosphate <-> Glycerol 3-phosphate  (cytosol)

1590. Transport of Nicotinate D-Ribonucleotide
   Nicotinate D-ribonucleotide [extracellular space] <-> Nicotinate D-ribonucleotide [cytosol]

1591. Transport of Orotidylic Acid
   Orotidine 5'-phosphate [extracellular space] <-> Orotidine 5'-phosphate [cytosol]

1592. Leukotriene Transport by ABCa8
   ATP [cytosol] + H2O [cytosol] + Leukotriene C4 ER [extracellular space] -> ADP [cytosol] + H+ [cytosol] + Leukotriene C4 ER [cytosol] + Phosphate [cytosol]
   Genes: ABCA8

1593. Heme Transport by ABCg2
   ATP [cytosol] + H2O [cytosol] + Protoheme [cytosol] -> ADP [cytosol] + H+ [cytosol] + Protoheme [extracellular space] + Phosphate [cytosol]
   Genes: ABCG2

1594. CAMP transport (ATP-dependent)
   ATP [cytosol] + CAMP [cytosol] + H2O [cytosol] -> ADP [cytosol] + CAMP [extracellular space] + H+ [cytosol] + Phosphate [cytosol]
   Genes: ABCC5 or ABCC4 or ABCC5 or ABCC11
   MetaNetX MNXR96448

1595. CGMP transport (ATP-dependent)
   3',5'-Cyclic GMP [cytosol] + ATP [cytosol] + H2O [cytosol] -> 3',5'-Cyclic GMP [extracellular space] + ADP [cytosol] + H+ [cytosol] + Phosphate [cytosol]
   Genes: ABCC5 or ABCC4 or ABCC5 or ABCC11
   MetaNetX MNXR96659

1596. Cholesterol efflux (ATP depedent)
   ATP [cytosol] + Chsterol c [cytosol] + H2O [cytosol] -> ADP [cytosol] + Chsterol c [extracellular space] + H+ [cytosol] + Phosphate [cytosol]
   Genes: ABCA1 or (ABCG5 and ABCG8)
   Rhea 39051, 39052; MetaNetX MNXR96713

1597. Retinol transport via faciliated diffusion
   All-trans-Retinol [extracellular space] -> All-trans-Retinol [cytosol]
   Genes: (STRA6 and RBP4 and RBP1) or (STRA6 and RBP4 and RBP2)
   MetaNetX MNXR104012

1598. Glycine cleavage system  mitochondrial, EC 1.4.4.2, 1.8.1.4, 2.1.2.10
   CO2 + 5,10-Methylenetetrahydrofolate + NADH + Ammonium -> Glycine + NAD+ + 5,6,7,8-Tetrahydrofolate  (mitochondria)
   Genes: AMT
   Rhea 27758, 27759; KEGG R01221; MetaNetX MNXR100330

1599. Transport of L-Arginosuccinic Acid
   N(omega)-(L-Arginino)succinate [cytosol] -> N(omega)-(L-Arginino)succinate [extracellular space]

1600. Transport of O-Propanoylcarnitine
   Sodium [cytosol] + Propionyl-carnitine [cytosol] -> Sodium [extracellular space] + Propionyl-carnitine [extracellular space]
   Genes: SLC22A5

1601. Transport of O-Propanoylcarnitine, Sodium Symport
   Propionyl-carnitine [cytosol] <-> Propionyl-carnitine [extracellular space]

1602. Transport of Creatine Phosphate, Extracellular (Assumed Diffusion)
   Phosphocreatine [cytosol] <-> Phosphocreatine [extracellular space]

1603. Transport of Cis-Aconitate, Extracellular
   Cis-aconitate(3-); (1Z)-prop-1-ene-1,2,3-tricarboxylat [cytosol] + 3 Sodium [cytosol] <-> Cis-aconitate(3-); (1Z)-prop-1-ene-1,2,3-tricarboxylat [extracellular space] + 3 Sodium [extracellular space]

1604. Transport of Hippurate (Benzoylglycine), Extracellular
   N-Benzoylglycine [cytosol] <-> N-Benzoylglycine [extracellular space]

1605. Secretion of 3-Methyl-Thio-Propionate
   3 Methylthiopropionate C4H7O2S [cytosol] -> 3 Methylthiopropionate C4H7O2S [extracellular space]

1606. Transport of Elaidic Carnitine, Sodium Symport
   Elaidic carnitine [cytosol] + Sodium [cytosol] <-> Elaidic carnitine [extracellular space] + Sodium [extracellular space]

1607. Transport of Elaidic Carnitine by Diffusion
   Elaidic carnitine [cytosol] <-> Elaidic carnitine [extracellular space]

1608. Transport of Linoleyl Carnitine, Sodium Symport
   Linoleyl carnitine [cytosol] + Sodium [cytosol] <-> Linoleyl carnitine [extracellular space] + Sodium [extracellular space]

1609. Transport of Linoleyl Carnitine, Diffusion
   Linoleyl carnitine [cytosol] <-> Linoleyl carnitine [extracellular space]

1610. Transport of Phenyl Lactate
   H+ [cytosol] + Phenyllactate [cytosol] <-> H+ [extracellular space] + Phenyllactate [extracellular space]

1611. Transport of Tetradecanoyl Carnitine, Sodium Symport
   Sodium [cytosol] + Tetradecanoyl carnitine [cytosol] <-> Sodium [extracellular space] + Tetradecanoyl carnitine [extracellular space]

1612. Transport of 21-Hydroxypregnenolone, Active Transport
   21-Hydroxypregnenolone [cytosol] + ATP [cytosol] + H2O [cytosol] -> 21-Hydroxypregnenolone [extracellular space] + ADP [cytosol] + H+ [cytosol] + Phosphate [cytosol]

1613. Transport of 21-Hydroxypregnenolone, Diffusion
   21-Hydroxypregnenolone [cytosol] <-> 21-Hydroxypregnenolone [extracellular space]

1614. Transport of 3- (4-Hydroxyphenyl)Lactate
   3 4 Hydroxyphenyl lactate [cytosol] + H+ [cytosol] <-> 3 4 Hydroxyphenyl lactate [extracellular space] + H+ [extracellular space]

1615. Transport of 3-Hydroxy-2-Methylpropanoate, Diffusion
   3-Hydroxy-2-methylpropanoate [cytosol] <-> 3-Hydroxy-2-methylpropanoate [extracellular space]

1616. Transport of 3- (3-Hydroxy-Phenyl)Propionate Hydroxy Derivative Glucuronide into Urine
   3-(3-Hydroxy-Phenyl)Propionate Hydroxy Derivative Glucuronide [cytosol] <-> 3-(3-Hydroxy-Phenyl)Propionate Hydroxy Derivative Glucuronide [extracellular space]

1617. Transpot of 3-Hydroxypropionate
   3-Hydroxypropanoate [cytosol] <-> 3-Hydroxypropanoate [extracellular space]

1618. Transport of 3-Methoxytyramine, Diffusion
   3-Methoxytyramine [cytosol] <-> 3-Methoxytyramine [extracellular space]

1619. Transport of 3-Ureidoisobutyrate, Diffusion
   3-Ureidoisobutyrate [cytosol] <-> 3-Ureidoisobutyrate [extracellular space]

1620. Diffusion of 4-Acetamidobutanoate
   4 Acetamidobutanoate [extracellular space] <-> 4 Acetamidobutanoate [cytosol]

1621. Transport of 4- (Trimethylammonio)Butanoate, Sodium Symport
   4-Trimethylammoniobutanoate [cytosol] + Sodium [cytosol] <-> 4-Trimethylammoniobutanoate [extracellular space] + Sodium [extracellular space]

1622. Transport of 4- (Trimethylammonio)Butanoate, Proton Symport
   4-Trimethylammoniobutanoate [cytosol] + H+ [cytosol] <-> 4-Trimethylammoniobutanoate [extracellular space] + H+ [extracellular space]

1623. Transport of 5, 6-Dihydrothymine, Sodium Symport
   5,6-Dihydrothymine [cytosol] + Sodium [cytosol] <-> 5,6-Dihydrothymine [extracellular space] + Sodium [extracellular space]

1624. Transport of 5, 6-Dihydrothymine, Diffusion
   5,6-Dihydrothymine [cytosol] <-> 5,6-Dihydrothymine [extracellular space]

1625. Transport of 5, 6-Dihydrouracil, Sodium Symport
   5,6-dihydrouracil [cytosol] + Sodium [cytosol] <-> 5,6-dihydrouracil [extracellular space] + Sodium [extracellular space]

1626. Transport of 5, 6-Dihydrouracil, Diffusion
   5,6-dihydrouracil [cytosol] <-> 5,6-dihydrouracil [extracellular space]

1627. Transport of 5(S)-HPETE, Active Transport
   5-Hydroperoxy-6-trans-8,11,14-cis-eicosatetraenoate [cytosol] + ATP [cytosol] + H2O [cytosol] -> 5-Hydroperoxy-6-trans-8,11,14-cis-eicosatetraenoate [extracellular space] + ADP [cytosol] + H+ [cytosol] + Phosphate [cytosol]

1628. Transport of 5(S)-HPETE, Diffusion
   5-Hydroperoxy-6-trans-8,11,14-cis-eicosatetraenoate [cytosol] <-> 5-Hydroperoxy-6-trans-8,11,14-cis-eicosatetraenoate [extracellular space]

1629. Transport of Cholesta-5, 7-Dien-3Beta-Ol, Active Transport
   Cholesta-5,7-dien-3beta-ol [cytosol] + ATP [cytosol] + H2O [cytosol] -> Cholesta-5,7-dien-3beta-ol [extracellular space] + ADP [cytosol] + H+ [cytosol] + Phosphate [cytosol]

1630. Transport of Cholesta-5, 7-Dien-3Beta-Ol, Diffusion
   Cholesta-5,7-dien-3beta-ol [cytosol] <-> Cholesta-5,7-dien-3beta-ol [extracellular space]

1631. D-Arabitol Transport via Diffusion
   D-Arabitol [extracellular space] <-> D-Arabitol [cytosol]

1632. D-arabinitol transport in via proton symporter
   D-Arabitol [extracellular space] + H+ [extracellular space] <-> D-Arabitol [cytosol] + H+ [cytosol]
   MetaNetX MNXR95189

1633. Transport of N-Acetyl-L-Glutamate, Diffusion
   N-Acetyl-L-glutamate [cytosol] <-> N-Acetyl-L-glutamate [extracellular space]

1634. Extracellular Transport of Acetyl-Glycine
   Acetyl-Glycine [cytosol] <-> Acetyl-Glycine [extracellular space]

1635. Intracellular Transport of Acetyl-Lysine
   Acetyl-L-Lysine [mitochondria] <-> Acetyl-L-Lysine [cytosol]

1636. Transport of Acetyl-Lysine, Extracellular
   Acetyl-L-Lysine [cytosol] <-> Acetyl-L-Lysine [extracellular space]

1637. Diffusion of N(2)-Acetyl-L-Ornithine
   N2-Acetyl-L-ornithine [cytosol] <-> N2-Acetyl-L-ornithine [extracellular space]

1638. Extracellular Transport of Acetyl-Threonine
   Acetyl-Threonine [cytosol] <-> Acetyl-Threonine [extracellular space]

1639. Transport of Adipic Acid, Diffusion
   Adipic acid; hexane-1,6-dioic acid [cytosol] <-> Adipic acid; hexane-1,6-dioic acid [extracellular space]

1640. Secretion of 2-Hydroxyadipic Acid
   2-Hydroxyadipic Acid [cytosol] <-> 2-Hydroxyadipic Acid [extracellular space]

1641. Allantoin irreversible uniport
   Allantoin [extracellular space] <-> Allantoin [cytosol]
   MetaNetX MNXR95771

1642. Transport of S-Adenosyl-L-Methionine, Paracellular Transport
   S-Adenosyl-L-methionine [cytosol] <-> S-Adenosyl-L-methionine [extracellular space]

1643. S-Adenosyl-L-Methionine:Histamine N-Tele-Methyltransferase, Extracellular
   S-Adenosyl-L-methionine + Histamine extracellular -> S-Adenosyl-L-homocysteine + H+ + N-Methylhistamine  (extracellular space)
   Genes: HNMT

1644. Transport of S-adenosyl-L-homocysteine
   S-Adenosyl-L-homocysteine [extracellular space] <-> S-Adenosyl-L-homocysteine [cytosol]
   MetaNetX MNXR95626

1645. Facilitated Diffusion Through Uniport Oct1 into Extracellular Space
   N-Methylhistamine [cytosol] <-> N-Methylhistamine [extracellular space]
   Genes: SLC22A3

1646. Secretion of 19-Hydroxyandrost-4-Ene-3, 17-Dione
   19-Hydroxyandrost-4-Ene-3,17-Dione [cytosol] <-> 19-Hydroxyandrost-4-Ene-3,17-Dione [extracellular space]

1647. Transport of Biliverdin
   Biliverdin cytosol [cytosol] + Sodium [cytosol] <-> Biliverdin cytosol [extracellular space] + Sodium [extracellular space]

1648. (S)-2-Aminobutanoate
   (S)-2-Aminobutanoate [cytosol] <-> (S)-2-Aminobutanoate [extracellular space]

1649. Transport of N-Acetylmethionine, Extracellular
   N-Acetylmethionine [cytosol] + Sodium [cytosol] <-> N-Acetylmethionine [extracellular space] + Sodium [extracellular space]
   Genes: SLC13A3

1650. Transport of Deoxycholate
   ATP [cytosol] + Deoxycholate [cytosol] + H2O [cytosol] -> ADP [cytosol] + Deoxycholate [extracellular space] + H+ [cytosol] + Phosphate [cytosol]
   Genes: ABCC3 or ABCB11 or ABCC11

1651. Transport of 13(S)-HPODE, Active
   13(S)-HPODE(1-) [cytosol] + ATP [cytosol] + H2O [cytosol] -> 13(S)-HPODE(1-) [extracellular space] + ADP [cytosol] + H+ [cytosol] + Phosphate [cytosol]

1652. Transport of 13(S)-HPODE, Diffusion
   13(S)-HPODE(1-) [cytosol] <-> 13(S)-HPODE(1-) [extracellular space]

1653. Transport of 5(S)-HETE, Active Transport
   5(S)-HETE [cytosol] + ATP [cytosol] + H2O [cytosol] -> 5(S)-HETE [extracellular space] + ADP [cytosol] + H+ [cytosol] + Phosphate [cytosol]

1654. Transport of 5(S)-HETE, Diffusion
   5(S)-HETE [cytosol] <-> 5(S)-HETE [extracellular space]

1655. Transport of Taurodeoxycholate
   ATP [cytosol] + H2O [cytosol] + Taurodeoxycholate [cytosol] -> ADP [cytosol] + H+ [cytosol] + Phosphate [cytosol] + Taurodeoxycholate [extracellular space]
   Genes: ABCC3 or ABCB11 or ABCC11

1656. Transport of Lipoxin A4, Proton Symport
   Lipoxin A4(1-) [cytosol] + H+ [cytosol] <-> Lipoxin A4(1-) [extracellular space] + H+ [extracellular space]

1657. Transport of Lipoxin B4, Proton Symport
   Lipoxin B4(1-) [cytosol] + H+ [cytosol] <-> Lipoxin B4(1-) [extracellular space] + H+ [extracellular space]

1658. Transport of Anandamide, Diffusion
   Anandamide [cytosol] <-> Anandamide [extracellular space]

1659. Transport of 5, 6-EET, Active Transport
   5,6-EET [cytosol] + ATP [cytosol] + H2O [cytosol] -> 5,6-EET [extracellular space] + ADP [cytosol] + H+ [cytosol] + Phosphate [cytosol]

1660. Transport of 5, 6-EET, Diffusion
   5,6-EET [cytosol] <-> 5,6-EET [extracellular space]

1661. Transport of 8, 9-EET, Diffusion
   8,9-EET [cytosol] <-> 8,9-EET [extracellular space]

1662. Transport of 8, 9-EET, Active Transport
   8,9-EET [cytosol] + ATP [cytosol] + H2O [cytosol] -> 8,9-EET [extracellular space] + ADP [cytosol] + H+ [cytosol] + Phosphate [cytosol]

1663. Transport of 9 (10)-Epome, Active Transport
   9(10)-EpOME [cytosol] + ATP [cytosol] + H2O [cytosol] -> 9(10)-EpOME [extracellular space] + ADP [cytosol] + H+ [cytosol] + Phosphate [cytosol]

1664. Transport of 9 (10)-Epome, Diffusion
   9(10)-EpOME [cytosol] <-> 9(10)-EpOME [extracellular space]

1665. Transport of 12 (13)-Epome, FATP
   12(13)-EpOME [cytosol] + ATP [cytosol] + H2O [cytosol] -> 12(13)-EpOME [extracellular space] + ADP [cytosol] + H+ [cytosol] + Phosphate [cytosol]

1666. Transport of 12 (13)-Epome, Diffusion
   12(13)-EpOME [cytosol] <-> 12(13)-EpOME [extracellular space]

1667. Transport of 6-Oxo-Prostaglandin F1Alpha, Intracellular
   6-oxo-prostaglandin F1alpha [endoplasmic reticulum] <-> 6-oxo-prostaglandin F1alpha [cytosol]

1668. Transport of 5Beta-Cholestane-3Alpha, 7Alpha, 12Alpha, 24S, 25-Pentol, Active Transport
   5beta-cholestane-3alpha,7alpha,12alpha,24S,25-pentol [cytosol] + ATP [cytosol] + H2O [cytosol] -> 5beta-cholestane-3alpha,7alpha,12alpha,24S,25-pentol [extracellular space] + ADP [cytosol] + H+ [cytosol] + Phosphate [cytosol]
   Genes: ABCC3 or ABCB11 or ABCC11

1669. Active Transport of 8-Dehydrocholesterol
   8-dehydrocholesterol; 3beta-Cholesta-5,8-dien-3-ol [cytosol] + ATP [cytosol] + H2O [cytosol] -> 8-dehydrocholesterol; 3beta-Cholesta-5,8-dien-3-ol [extracellular space] + ADP [cytosol] + H+ [cytosol] + Phosphate [cytosol]

1670. Transport of 8-Dehydrocholesterol, Diffusion
   8-dehydrocholesterol; 3beta-Cholesta-5,8-dien-3-ol [cytosol] <-> 8-dehydrocholesterol; 3beta-Cholesta-5,8-dien-3-ol [extracellular space]

1671. Transport of N-Acetyl-L-Asparagine
   N-acetyl-L-asparagine [cytosol] <-> N-acetyl-L-asparagine [extracellular space]

1672. Transport for Beta-Hydroxy-Beta-Methylbutyrate
   Beta-hydroxy-beta-methylbutyrate [cytosol] <-> Beta-hydroxy-beta-methylbutyrate [extracellular space]

1673. Transport of 6-Trans-Leukotriene B4, Active Transport
   6-trans-leukotriene B4 [cytosol] + ATP [cytosol] + H2O [cytosol] -> 6-trans-leukotriene B4 [extracellular space] + ADP [cytosol] + H+ [cytosol] + Phosphate [cytosol]

1674. Transport of Cis, Cis-11, 14-Eicosadienoyl Coenzyme A, Active Transport
   ATP [cytosol] + Cis,Cis-11,14-Eicosadienoic Acid [cytosol] + H2O [cytosol] -> ADP [cytosol] + Cis,Cis-11,14-Eicosadienoic Acid [extracellular space] + H+ [cytosol] + Phosphate [cytosol]

1675. Transport of Cis, Cis-11, 14-Eicosadienoyl Coenzyme A, Diffusion
   Cis,Cis-11,14-Eicosadienoic Acid [cytosol] <-> Cis,Cis-11,14-Eicosadienoic Acid [extracellular space]

1676. Transport of Androsterone Sulfate
   Androsterone Sulfate [cytosol] <-> Androsterone Sulfate [extracellular space]

1677. Transport of 5, 12, 20-Trihete, Active Transport
   5,12,20-TriHETE [cytosol] + ATP [cytosol] + H2O [cytosol] -> 5,12,20-TriHETE [extracellular space] + ADP [cytosol] + H+ [cytosol] + Phosphate [cytosol]

1678. Transport of Leukotriene B5, Active Transport
   Leukotriene B5 [cytosol] + ATP [cytosol] + H2O [cytosol] -> Leukotriene B5 [extracellular space] + ADP [cytosol] + H+ [cytosol] + Phosphate [cytosol]

1679. Extracellular Transport of Cortisone
   Cortsn r [cytosol] <-> Cortsn r [extracellular space]

1680. Transport of Dodecanedioic Acid by FATP
   ATP [cytosol] + Dodecanedioic Acid [cytosol] + H2O [cytosol] -> ADP [cytosol] + Dodecanedioic Acid [extracellular space] + H+ [cytosol] + Phosphate [cytosol]

1681. Transport of Dodecanedioic Acid by Diffusion
   Dodecanedioic Acid [cytosol] <-> Dodecanedioic Acid [extracellular space]

1682. Transport of N-Formimidoyl-L-Glutamate
   N-Formimidoyl-L-glutamate [cytosol] <-> N-Formimidoyl-L-glutamate [extracellular space]

1683. Transport of Galactitol
   Galactitol [cytosol] <-> Galactitol [extracellular space]

1684. Transport of D-Glycerate, Diffusion
   (R)-Glycerate [cytosol] <-> (R)-Glycerate [extracellular space]

1685. Transport of Glycerol-2-Phosphate
   Glycerol 2-phosphate [cytosol] + 2 H+ [cytosol] <-> Glycerol 2-phosphate [extracellular space] + 2 H+ [extracellular space]

1686. Glycolate transport via diffusion
   Glycolate [extracellular space] <-> Glycolate [cytosol]
   Rhea 29447, 29448; MetaNetX MNXR100333

1687. Transport of Hexadecanediocacid by FATP
   ATP [cytosol] + H2O [cytosol] + Hexadecanediocacid [cytosol] -> ADP [cytosol] + H+ [cytosol] + Hexadecanediocacid [extracellular space] + Phosphate [cytosol]

1688. Transport of Hexadecanediocacid by Diffusion
   Hexadecanediocacid [cytosol] <-> Hexadecanediocacid [extracellular space]

1689. Transport of Homogentisate
   Homogentisate [cytosol] <-> Homogentisate [extracellular space]

1690. Transport of Homocitrulline
   Homocitrulline [cytosol] <-> Homocitrulline [extracellular space]

1691. 3-(3-hydroxyphenyl)propionate transport via proton symport, reversible
   3-(3-hydroxy-phenyl)propionate [extracellular space] + H+ [extracellular space] <-> 3-(3-hydroxy-phenyl)propionate [cytosol] + H+ [cytosol]
   Rhea 28907, 28908; MetaNetX MNXR100696

1692. Transport of Hexanoate, Cytosol
   Hexanoyl-CoA (n-C6:0CoA) [cytosol] <-> Hexanoyl-CoA (n-C6:0CoA) [extracellular space]

1693. Transport of Indole-3-Acetate
   Indole 3 acetate [cytosol] <-> Indole 3 acetate [extracellular space]

1694. Transport of W-Carboxy Leukotriene B4, Active Transport
   ATP [cytosol] + H2O [cytosol] + W-carboxy leukotriene B4 [cytosol] -> ADP [cytosol] + H+ [cytosol] + W-carboxy leukotriene B4 [extracellular space] + Phosphate [cytosol]

1695. Transport of W-Hydroxyl Leukotriene B4, Intracellular Transport
   ATP [endoplasmic reticulum] + H2O [endoplasmic reticulum] + W-hydroxyl leukotriene B4 [endoplasmic reticulum] -> ADP [endoplasmic reticulum] + H+ [endoplasmic reticulum] + W-hydroxyl leukotriene B4 [cytosol] + Phosphate [endoplasmic reticulum]

1696. Transport of W-Hydroxyl Leukotriene B4, Active Transport
   ATP [cytosol] + H2O [cytosol] + W-hydroxyl leukotriene B4 [cytosol] -> ADP [cytosol] + H+ [cytosol] + W-hydroxyl leukotriene B4 [extracellular space] + Phosphate [cytosol]

1697. Transport of L-Pipecolic Acid by Sodium Symport, Extracellular
   L-pipecolic acid; piperidine-2-carboxylic acid [cytosol] + Sodium [cytosol] <-> L-pipecolic acid; piperidine-2-carboxylic acid [extracellular space] + Sodium [extracellular space]

1698. Transport of Lathosterol, Energy Dependant
   ATP [cytosol] + H2O [cytosol] + 5alpha-Cholest-7-en-3beta-ol [cytosol] -> ADP [cytosol] + H+ [cytosol] + 5alpha-Cholest-7-en-3beta-ol [extracellular space] + Phosphate [cytosol]

1699. Transport of Lathosterol, Diffusion
   5alpha-Cholest-7-en-3beta-ol [cytosol] <-> 5alpha-Cholest-7-en-3beta-ol [extracellular space]

1700. Transport of (R)-Mevalonate
   R Mevalonate [cytosol] <-> R Mevalonate [extracellular space]

1701. Transport of N-Acetyl-L-Aspartate
   N-Acetyl-L-aspartate [cytosol] + 3 Sodium [cytosol] <-> N-Acetyl-L-aspartate [extracellular space] + 3 Sodium [extracellular space]

1702. Transport of N- (Omega)-Hydroxyarginine, Diffusion
   N-(omega)-Hydroxyarginine [cytosol] <-> N-(omega)-Hydroxyarginine [extracellular space]

1703. Transport of Oxaloacetate, Proton Symport
   H+ [cytosol] + Oxaloacetate [cytosol] <-> H+ [extracellular space] + Oxaloacetate [extracellular space]

1704. Transport of Phenylacetate by Diffusion
   Phenylacetic acid [cytosol] <-> Phenylacetic acid [extracellular space]

1705. Transport of Erythro-5-Hydroxy-L-Lysinium, Diffusion
   Procollagen 5-hydroxy-L-lysine [cytosol] <-> Procollagen 5-hydroxy-L-lysine [extracellular space]

1706. Transport of O-Phospho-L-Serine, Diffusion
   O-Phospho-L-serine [cytosol] <-> O-Phospho-L-serine [extracellular space]

1707. Transport of L-Saccharopinate, Extracellular
   L Saccharopine [cytosol] <-> L Saccharopine [extracellular space]

1708. Transport of Sebacic Acid by Diffusion
   Sebacicacid [cytosol] <-> Sebacicacid [extracellular space]

1709. Transport of Suberic Acid by Diffusion
   Suberic acid [cytosol] <-> Suberic acid [extracellular space]

1710. Transport of Cis-5, 8-Tetradecadienoic Acid, Active Transport
   ATP [cytosol] + H2O [cytosol] + Cia-5,8, Tetradecadienoic Acid [cytosol] -> ADP [cytosol] + H+ [cytosol] + Phosphate [cytosol] + Cia-5,8, Tetradecadienoic Acid [extracellular space]

1711. Transport of Cis-5, 8-Tetradecadienoic Acid, Diffusion
   Cia-5,8, Tetradecadienoic Acid [cytosol] <-> Cia-5,8, Tetradecadienoic Acid [extracellular space]

1712. Transport of L-Threonate by Active Transport
   ATP [cytosol] + H2O [cytosol] + L-Threonate [cytosol] -> ADP [cytosol] + H+ [cytosol] + Phosphate [cytosol] + L-Threonate [extracellular space]

1713. Transport of N6, N6, N6-Trimethyl-L-Lysine, Diffusion
   N6,N6,N6-Trimethyl-L-lysine [cytosol] <-> N6,N6,N6-Trimethyl-L-lysine [extracellular space]

1714. Active Transport of Tetradecenoate (N-C14:1)
   ATP [cytosol] + H2O [cytosol] + Tetradecenoate (n-C14:1) [cytosol] -> ADP [cytosol] + H+ [cytosol] + Phosphate [cytosol] + Tetradecenoate (n-C14:1) [extracellular space]

1715. Transport of Tetradecenoate (N-C14:1), Diffusion
   Tetradecenoate (n-C14:1) [cytosol] <-> Tetradecenoate (n-C14:1) [extracellular space]

1716. Transport of Thromboxane B2
   ATP [cytosol] + H2O [cytosol] + Thromboxane B2 cytosol [cytosol] -> ADP [cytosol] + H+ [cytosol] + Phosphate [cytosol] + Thromboxane B2 cytosol [extracellular space]

1717. Transport of Urocanate
   Urocanate [cytosol] <-> Urocanate [extracellular space]

1718. Transport of Acetyl Isoleucine, Extracellular
   Acetyl Isoleucine (Chemspider Id: 9964364) [cytosol] <-> Acetyl Isoleucine (Chemspider Id: 9964364) [extracellular space]

1719. Transport of Acetyl Leucine, Extracellular
   N-Acetylleucine [cytosol] <-> N-Acetylleucine [extracellular space]

1720. Transport of Acetyl Homoserine, Extracellular
   Acetylhomoserine [cytosol] <-> Acetylhomoserine [extracellular space]

1721. Transport of Phenylacetylglycine, Extracellular
   Phenylacetylglycine [cytosol] <-> Phenylacetylglycine [extracellular space]

1722. Transport of Estriol
   ATP [cytosol] + Estriol c [cytosol] + H2O [cytosol] -> ADP [cytosol] + Estriol c [extracellular space] + H+ [cytosol] + Phosphate [cytosol]

1723. HMR 9176
   Estriol c [cytosol] <-> Estriol c [extracellular space]

1724. Secretion of Phenylacetylglycine
   Phenylacetylglycine [cytosol] -> Phenylacetylglycine [extracellular space]

1725. P-Cresol Uptake into the Liver
   P-Cresol [extracellular space] -> P-Cresol [cytosol]

1726. Secretion of P-Cresol Sulfate
   P-Cresol Sulfate [cytosol] -> P-Cresol Sulfate [extracellular space]

1727. Transport of Trehalose, Reversible
   Trehalose [extracellular space] <-> Trehalose [cytosol]

1728. Transport of 16Alpha-Hydroxyestrone
   16alpha-Hydroxyestrone [cytosol] <-> 16alpha-Hydroxyestrone [extracellular space]

1729. Transport of Maltotetraose, Reversible
   Maltotetraose [extracellular space] <-> Maltotetraose [cytosol]

1730. Transport of 6,7-Dihydrobiopterin
   6,7-Dihydrobiopterin [cytosol] <-> 6,7-Dihydrobiopterin [extracellular space]

1731. Transport of 5,6,7,8-Tetrahydrobiopterin
   Tetrahydrobiopterin [cytosol] <-> Tetrahydrobiopterin [extracellular space]

1732. Transport of AlaArgCys, Extracellular
   Alanyl-Arginyl-Cysteine [extracellular space] + H+ [extracellular space] <-> Alanyl-Arginyl-Cysteine [cytosol] + H+ [cytosol]
   Genes: SLC15A1 or SLC15A2

1733. Transport of AlaArgGly, Extracellular
   Alanyl-Arginyl-Glycine [extracellular space] + H+ [extracellular space] <-> Alanyl-Arginyl-Glycine [cytosol] + H+ [cytosol]
   Genes: SLC15A1 or SLC15A2

1734. Transport of AlaAsnLeu, Extracellular
   Alanyl-Asparaginyl-Leucine [extracellular space] + H+ [extracellular space] <-> Alanyl-Asparaginyl-Leucine [cytosol] + H+ [cytosol]
   Genes: SLC15A1 or SLC15A2

1735. Transport of AlaGlyLys, Extracellular
   Alanyl-Glycyl-Lysine [extracellular space] + H+ [extracellular space] <-> Alanyl-Glycyl-Lysine [cytosol] + H+ [cytosol]
   Genes: SLC15A1 or SLC15A2

1736. Transport of AlaHisAla, Extracellular
   Alanyl-Histidyl-Alanine [extracellular space] + H+ [extracellular space] <-> Alanyl-Histidyl-Alanine [cytosol] + H+ [cytosol]
   Genes: SLC15A1 or SLC15A2

1737. Transport of AlaLysThr, Extracellular
   Alanyl-Lysine-Threonine [extracellular space] + H+ [extracellular space] <-> Alanyl-Lysine-Threonine [cytosol] + H+ [cytosol]
   Genes: SLC15A1 or SLC15A2

1738. Transport of ArgAlaAla, Extracellular
   Arginyl-Alanyl-Alanine [extracellular space] + H+ [extracellular space] <-> Arginyl-Alanyl-Alanine [cytosol] + H+ [cytosol]
   Genes: SLC15A1 or SLC15A2

1739. Transport of ArgAlaPhe, Extracellular
   Arginyl-Alanine-Phenylalanine [extracellular space] + H+ [extracellular space] <-> Arginyl-Alanine-Phenylalanine [cytosol] + H+ [cytosol]
   Genes: SLC15A1 or SLC15A2

1740. Transport of ArgAlaThr, Extracellular
   Arginyl-Alanyl-Threonine [extracellular space] + H+ [extracellular space] <-> Arginyl-Alanyl-Threonine [cytosol] + H+ [cytosol]
   Genes: SLC15A1 or SLC15A2

1741. Transport of ArgArg, Extracellular
   Arginyl-Arginine [extracellular space] + H+ [extracellular space] <-> Arginyl-Arginine [cytosol] + H+ [cytosol]
   Genes: SLC15A1 or SLC15A2

1742. Transport of ArgArgLys, Extracellular
   Arginyl-Arginyl-Lysine [extracellular space] + H+ [extracellular space] <-> Arginyl-Arginyl-Lysine [cytosol] + H+ [cytosol]
   Genes: SLC15A1 or SLC15A2

1743. Transport of ArgArgMet, Extracellular
   Arginyl-Arginyl-Metheonine [extracellular space] + H+ [extracellular space] <-> Arginyl-Arginyl-Metheonine [cytosol] + H+ [cytosol]
   Genes: SLC15A1 or SLC15A2

1744. Transport of ArgCysGly, Extracellular
   Arginyl-Cystinyl-Glycine [extracellular space] + H+ [extracellular space] <-> Arginyl-Cystinyl-Glycine [cytosol] + H+ [cytosol]
   Genes: SLC15A1 or SLC15A2

1745. Transport of ArgCysSer, Extracellular
   Arginyl-Cystinyl-Serine [extracellular space] + H+ [extracellular space] <-> Arginyl-Cystinyl-Serine [cytosol] + H+ [cytosol]
   Genes: SLC15A1 or SLC15A2

1746. Transport of ArgGluGlu, Extracellular
   Arginyl-Glutamyl-Glutamate [extracellular space] + H+ [extracellular space] <-> Arginyl-Glutamyl-Glutamate [cytosol] + H+ [cytosol]
   Genes: SLC15A1 or SLC15A2

1747. Transport of ArgGluPro, Extracellular
   Arginyl-Glutamyl-Proline [extracellular space] + H+ [extracellular space] <-> Arginyl-Glutamyl-Proline [cytosol] + H+ [cytosol]
   Genes: SLC15A1 or SLC15A2

1748. Transport of ArgGlyGly, Extracellular
   Arginyl-Glycyl-Glycine [extracellular space] + H+ [extracellular space] <-> Arginyl-Glycyl-Glycine [cytosol] + H+ [cytosol]
   Genes: SLC15A1 or SLC15A2

1749. Transport of ArgHisThr, Extracellular
   Arginyl-Histidyl-Threonine [extracellular space] + H+ [extracellular space] <-> Arginyl-Histidyl-Threonine [cytosol] + H+ [cytosol]
   Genes: SLC15A1 or SLC15A2

1750. Transport of ArgLeuPhe, Extracellular
   Arginyl-Leucyl-Phenylalanine [extracellular space] + H+ [extracellular space] <-> Arginyl-Leucyl-Phenylalanine [cytosol] + H+ [cytosol]
   Genes: SLC15A1 or SLC15A2

1751. Transport of ArgLysAsp, Extracellular
   Arginyl-Lysyl-Aspartate [extracellular space] + H+ [extracellular space] <-> Arginyl-Lysyl-Aspartate [cytosol] + H+ [cytosol]
   Genes: SLC15A1 or SLC15A2

1752. Transport of ArgPheArg, Extracellular
   Arginyl-Phenylalanine-Arginine [extracellular space] + H+ [extracellular space] <-> Arginyl-Phenylalanine-Arginine [cytosol] + H+ [cytosol]
   Genes: SLC15A1 or SLC15A2

1753. Transport of ArgProMet, Extracellular
   Arginyl-Prolyl-Methionine [extracellular space] + H+ [extracellular space] <-> Arginyl-Prolyl-Methionine [cytosol] + H+ [cytosol]
   Genes: SLC15A1 or SLC15A2

Subsystem: Transport, extracellular